One subsystem of KBase model GCF_000300295.4, a genome-scale metabolic model of Piscirickettsia salmonis LF-89 = ATCC VR-1361: 6 reactions and 3 genes.
The model file names no subsystems; reactions are grouped by the subsystem or pathway that their identifiers have in BiGG, VMH, KEGG or MetaCyc, so a group may be only a fragment of its pathway.

- ATP + Toxopyrimidine ⇌ ADP + H+ + 4-Amino-5-phosphomethyl-2-methylpyrimidine in the cytosol. ATP:4-amino-5-hydroxymethyl-2-methylpyrimidine 5-phosphotransferase (EC 2.7.1.49), encoded by PSLF89_RS21730.
- ATP + H+ + 4-Amino-5-phosphomethyl-2-methylpyrimidine ⇌ ADP + 4-Amino-2-methyl-5-diphosphomethylpyrimidine in the cytosol. ATP:4-amino-2-methyl-5-phosphomethylpyrimidine phosphotransferase (EC 2.7.4.7), encoded by PSLF89_RS21730.
- 4-Methyl-5--2-phosphoethyl-thiazole + 4-Amino-2-methyl-5-diphosphomethylpyrimidine → PPi + Thiamine phosphate in the cytosol. 2-methyl-4-amino-5-hydroxymethylpyrimidine-diphosphate:4-methyl-5-(2-phosphoethyl)-thiazole 2-methyl-4-aminopyridine-5-methenyltransferase (EC 2.5.1.3), no gene assigned.
- ATP + H+ + Thiamine phosphate ⇌ ADP + TPP in the cytosol. ATP:thiamin-phosphate phosphotransferase (EC 2.7.4.16), encoded by PSLF89_RS28915.
- Glycine → 3 H+ + Iminoglycine in the cytosol. glycine oxidase (EC 1.4.3.19), encoded by PSLF89_RS27525.
- Pyruvate + H+ + Glyceraldehyde3-phosphate → CO2 + 1-deoxy-D-xylulose5-phosphate in the cytosol. 1-Deoxy-D-xylulose-5-phosphate pyruvate-lyase (carboxylating) (EC 2.2.1.7), no gene assigned.

Genes: PSLF89_RS21730, PSLF89_RS27525, PSLF89_RS28915

Subsystem: Thiamine metabolism